A KEGG organism pathway
Organism: Ralstonia solanacearum CFBP2957 (Prokaryotes > Bacteria > Betaproteobacteria > Ralstonia)
Projected from a reference pathway through KEGG orthologs, so not all of it need apply to this organism.

## Interactions and regulation (reference wiring, genes placed by orthology)
- Key: -> activation, -| inhibition, => induced expression, =| repressed expression, --- binding, -+- dissociation, ..> indirect effect, -/- lost interaction, ... state change.
- ptsI -> fruB (phosphorylation)
- fruB -> fruA (phosphorylation)
- D-Mannose is linked to RCFBP_21141 [manXa] (relation type not given)
- RCFBP_21141 [manXa] is linked to D-Mannose 6-phosphate (relation type not given)
- fruK is linked to beta-D-Fructose 1,6-bisphosphate (relation type not given)
- Nitrogen is linked to ptsN (relation type not given)

## Genes
- ptsI (RCFBP_21139): PTS family enzyme I and Hpr components, PEP-protein phosphotransferase [K08483; EC 2.7.3.9]
- RCFBP_21141: PTS system fructose IIA component (phosphoenolpyruvate-dependent sugar phosphotransferase system) [K02793; EC 2.7.1.191]
- fruB (RCFBP_10598): phosphotransferase system, fructose-specific EI/HPr/EIIA components [K23993; EC 2.7.3.9, 2.7.1.202]
- fruA (RCFBP_10596): fused fructose-specific PTS enzymes: IIBcomponent; IIC components [K02770; EC 2.7.1.202]
- fruK (RCFBP_10597): fructose-1-phosphate kinase [K00882; EC 2.7.1.56]
- ptsN (RCFBP_21082): Phosphoenolpyruvate-dependent sugar phosphotransferase system (PTS), EIIA 2 component [K02806; EC 2.7.1.-]

This pathway is Phosphotransferase system (PTS) - Ralstonia solanacearum CFBP2957.
KEGG pathway rsc02060
Class: Environmental Information Processing > Membrane transport
